Methionine and cysteine metabolism in Salmonella enterica subsp enterica serovar Agona str SH10GFN094
Subsystem of AGORA2 Salmonella enterica subsp enterica serovar Agona str SH10GFN094, a genome-scale metabolic model of Salmonella enterica subsp enterica serovar Agona str SH10GFN094, version 2.01. It holds 29 reactions and 37 genes.

reaction | equation | compartment | EC | gene rule | PMID
5MTHCYST: Methyltransferase | 5 Methyltetrahydropteroyltri L glutamate + S-Adenosyl-L-homocysteine + H+ ⇌ S-Adenosyl-L-methionine + Tetrahydropteroyltri L glutamate | cytosol | 2.1.1.- | WP_000154181.1 or F515_RS28720 | -
AMTH3A3CPT: S-adenosyl-L-methionine:S-adenosyl-L-methionine 3-amino-3-carboxypropyltransferase | 3 S-Adenosyl-L-methionine ⇌ 3 5-Methylthioadenosine + 4 H+ + Nicotianamine | cytosol | - | WP_001537831.1 or F515_RS39025 | -
AHC: Adenosylhomocysteinase | S-Adenosyl-L-homocysteine + H2O ⇌ Adenosine + L-homocysteine | cytosol | 3.3.1.1 | WP_001007164.1 | -
CYSTS: Cystathionine Beta-Synthase | L-homocysteine + L-serine → L-cystathionine + H2O | cytosol | 4.2.1.22 | 1262654.4.3134_7.peg or 1262654.4.3145_5.peg | -
CYSTL: cystathionine b-lyase | L-cystathionine + H2O → L-homocysteine + Ammonium + Pyruvate | cytosol | 4.4.1.8 | WP_000130270.1 or F515_RS33665 | -
METS: Methionine Synthase | 5-Methyltetrahydrofolate + L-homocysteine → H+ + L-methionine + 5,6,7,8-Tetrahydrofolate | cytosol | 2.1.1.13 | 1262654.4.377.peg | -
METAT: Methionine Adenosyltransferase | ATP + H2O + L-methionine → S-Adenosyl-L-methionine + phosphate + Diphosphate | cytosol | 2.5.1.6 | F515_RS34025 | -
METGL: methionine g lyase | H2O + L-methionine → 2-Oxobutanoate + Methanethiol + Ammonium | cytosol | 4.4.1.11 | F515_RS43975 | -
SHSL4r: O-succinylhomoserine lyase (elimination), reversible | H2O + O-Succinyl-L-homoserine ⇌ 2-Oxobutanoate + H+ + Ammonium + Succinate | cytosol | 4.2.99.9 | WP_000197213.1 or F515_RS37455 | -
SHSL1r: O-succinylhomoserine lyase reversible | L-cysteine + O-Succinyl-L-homoserine ⇌ L-cystathionine + H+ + Succinate | cytosol | 4.2.99.9 | WP_000197213.1 or F515_RS37455 | -
METML: L-methionine methanethiol-lyase | L-methionine ⇌ 2-Aminobut-2-enoate + Methanethiol | cytosol | - | F515_RS43975 | -
METSOXR1r: L-methionine-S-oxide reductase, reversible | L-Methionine Sulfoxide + Reduced thioredoxin ⇌ H2O + L-methionine + Oxidized thioredoxin | cytosol | 1.8.4.13, 1.8.4.14 | F515_RS29540 | -
CYSS3r: cysteine synthase (Thiosulfate) | O-Acetyl-L-serine + Reduced thioredoxin + thiosulfate(2-) ⇌ Acetate + L-cysteine + H+ + Sulfite + Oxidized thioredoxin | cytosol | 2.5.1.47 | F515_RS39025 or WP_001537831.1 | -
CYSDS: Cysteine Desulfhydrase | L-cysteine + H2O → Hydrogen sulfide + Ammonium + Pyruvate | cytosol | 4.4.1.1 | F515_RS33665 or WP_000130270.1 | -
CYSS: cysteine synthase | O-Acetyl-L-serine + Hydrogen sulfide → Acetate + L-cysteine + H+ | cytosol | 2.5.1.47 | 1262654.4.3134_7.peg or 1262654.4.3145_5.peg | -
CYSTA: Cysteine Transaminase | 2-Oxoglutarate + L-cysteine ⇌ L-glutamate + 3-mercaptopyruvate | cytosol | 2.6.1.1, 2.6.1.3 | WP_000612080.1 | -
UNK3: 2-keto-4-methylthiobutyrate transamination | 2-keto-4-methylthiobutyrate + L-glutamate → 2-Oxoglutarate + L-methionine | cytosol | 2.6.1.5, 2.6.1.57 | F515_RS32150 | -
HMR_6515: 3-Mercaptopyruvate:Cyanide Sulfurtransferase | 3-mercaptopyruvate + Sulfite → Pyruvate + thiosulfate(2-) | cytosol | 2.8.1.2 | F515_RS27865 or WP_000090724.1 | -
SLBSL: 3-sulfolactate bisulfite-lyase | 3-Sulfolactate ⇌ H+ + Pyruvate + Sulfite | cytosol | - | F515_RS41420 or WP_001237787.1 | -
MCLOR: 3-Mercaptolactate:NAD+ Oxidoreductase | 3-Mercaptolactate + NAD+ ⇌ H+ + 3-mercaptopyruvate + NADH | cytosol | 1.1.1.27 | F515_RS37495 | -
MCPST: 3-Mercaptopyruvate Sulfurtransferase | hydrogen cyanide + 3-mercaptopyruvate → H+ + Pyruvate + thiocyanate | cytosol | 2.8.1.2 | WP_000090724.1 or F515_RS27865 | -
METB1: O-Acetyl-L-homoserine succinate-lyase (adding cysteine) | O-Acetyl-L-homoserine + L-cysteine → Acetate + L-cystathionine + H+ | cytosol | 2.5.1.48 | 1262654.4.2816.peg | -
MTHPTGHM: 5 methyltetrahydropteroyltriglutamate homocysteine S methyltransferase | 5 Methyltetrahydropteroyltri L glutamate + L-homocysteine → L-methionine + Tetrahydropteroyltri L glutamate | cytosol | 2.1.1.14 | 1262654.4.954_18.peg | -
AHCYSNS_r: S-adenosylhomocysteine nucleosidase reversible | S-Adenosyl-L-homocysteine + H2O ⇌ Adenine + S-Ribosyl-L-homocysteine | cytosol | 3.2.2.9 | F515_RS31500 and F515_RS31500 | -
RHCCE: S-ribosylhomocysteine cleavage enzyme | S-Ribosyl-L-homocysteine → 4,5-dihydroxy-2,3-pentanedione + L-homocysteine | cytosol | 4.4.1.21 | F515_RS35430 or WP_001130194.1 | -
HSST: homoserine O-succinyltransferase | L-homoserine + Succinyl-CoA → CoA + O-Succinyl-L-homoserine | cytosol | 2.3.1.46 | 1262654.4.384.peg | -
RE3009C | Phosphoadenosine phosphosulfate + Reduced thioredoxin → 2 H+ + adenosine 3,5-bismonophosphate(4-) + Sulfite + Oxidized thioredoxin | cytosol | - | (unknown gene and F515_RS34770) or WP_000534685.1 | -
SERATi: Serine acetyltransferase (EC 2.3.1.30) | Acetyl-CoA + L-serine → O-Acetyl-L-serine + CoA | cytosol | 2.3.1.30 | 1262654.4.2830_1.peg or 1262654.4.365_1.peg | -
r0060: L-Serine Ammonia-Lyase Ec:4.3.1.17 | L-serine → Ammonium + Pyruvate | cytosol | 4.3.1.17 | WP_000622082.1 or ((F515_RS27530 or F515_RS43390 or F515_RS45920 or F515_RS34610) and (F515_RS43390 or F515_RS27530 or F515_RS34610 or F515_RS45920)) | -

Genes: WP_000154181.1, F515_RS28720, WP_001007164.1, F515_RS31500, WP_001537831.1, F515_RS39025, F515_RS33665, WP_000130270.1, 1262654.4.3134_7.peg, 1262654.4.3145_5.peg, WP_000612080.1, F515_RS27865, WP_000090724.1, 1262654.4.384.peg, F515_RS37495, F515_RS34025, 1262654.4.2816.peg, F515_RS43975, 1262654.4.377.peg, F515_RS29540, 1262654.4.954_18.peg, F515_RS34770, WP_000534685.1, F515_RS35430, WP_001130194.1, 1262654.4.2830_1.peg, 1262654.4.365_1.peg, WP_000197213.1, F515_RS37455, F515_RS41420, WP_001237787.1, F515_RS32150, WP_000622082.1, F515_RS27530, F515_RS43390, F515_RS45920, F515_RS34610